One subsystem of iMF217_v2 (mfondi/CDKL5_recombinant_production), a genome-scale metabolic model of an organism or community that the file does not name: 3 reactions and 4 genes.
The model file names no subsystems; reactions are grouped by the subsystem or pathway that their identifiers have in BiGG, VMH, KEGG or MetaCyc, so a group may be only a fragment of its pathway.

reaction | equation | compartment | EC | gene rule | PMID
dTTP:alpha-D-glucose-1-phosphate thymidylyltransferase | Glucose-1-phosphate + TTP ⇌ PPi + dTDPglucose | cytosol | 2.7.7.24 | PSHA_RS12945 | -
1D-myo-Inositol 3-phosphate phosphahydrolase | H2O + Inositol 3-phosphate → Phosphate + H+ + L-Inositol | cytosol | 3.1.3.25 | PSHA_RS01600 and PSHA_RS01020 | -
ATP:D-glucose 6-phosphotransferase | ATP + D-Glucose ⇌ ADP + D-glucose-6-phosphate | cytosol | 2.7.1.1, 2.7.1.2 | PSHA_RS06705 | -

Subsystem: Streptomycin biosynthesis